# Cardiolipin Biosynthesis CL(12:0/14:0/a-15:0/i-19:0) (SMP0264508)

Organism: Mus musculus
Category: Metabolite Pathway / Metabolic

## Summary
Cardiolipin (CL) is an important component of the inner mitochondrial membrane where it constitutes about 20% of the total lipid composition. It is essential for the optimal function of numerous enzymes that are involved in mitochondrial energy metabolism (Wikipedia). Cardiolipin biosynthesis occurs mainly in the mitochondria, but there also exists an alternative synthesis route for CDP-diacylglycerol that takes place in the endoplasmic reticulum. This second route may supplement this pathway. All membrane-localized enzymes are coloured dark green in the image. First, dihydroxyacetone phosphate (or glycerone phosphate) from glycolysis is used by the cytosolic enzyme glycerol-3-phosphate dehydrogenase [NAD(+)] to synthesize sn-glycerol 3-phosphate. Second, the mitochondrial outer membrane enzyme glycerol-3-phosphate acyltransferase esterifies an acyl-group to the sn-1 position of sn-glycerol 3-phosphate to form 1-acyl-sn-glycerol 3-phosphate (lysophosphatidic acid or LPA). Third, the enzyme 1-acyl-sn-glycerol-3-phosphate acyltransferase converts LPA into phosphatidic acid (PA or 1,2-diacyl-sn-glycerol 3-phosphate) by esterifying an acyl-group to the sn-2 position of the glycerol backbone. PA is then transferred to the inner mitochondrial membrane to continue cardiolipin synthesis. Fourth, magnesium-dependent phosphatidate cytidylyltransferase catalyzes the conversion of PA into CDP-diacylglycerol. Fifth, CDP-diacylglycerol--glycerol-3-phosphate 3-phosphatidyltransferase synthesizes phosphatidylglycerophosphate (PGP). Sixth, phosphatidylglycerophosphatase and protein-tyrosine phosphatase dephosphorylates PGP to form phosphatidylglycerol (PG). Last, cardiolipin synthase catalyzes the synthesis of cardiolipin by transferring a phosphatidyl group from a second CDP-diacylglycerol to PG. It requires a divalent metal cation cofactor.

## References
PMID 3027100, PMID 3755721, PMID 3015943, PMID 1721057, PMID 16682971, PMID 16141072